One subsystem of Path2Models BMID000000140313, a genome-scale metabolic model of Streptomyces bingchenggensis (strain BCW-1): 2 reactions and 1 gene.
The model assigns no subsystems; reactions are grouped by the KEGG pathway of their KEGG reaction, so a group may be only a fragment of its pathway. Arrows are two-way because the pipeline did not curate directions.

1. farnesyl-diphosphate:farnesyl-diphosphate farnesyltransferase, EC 2.5.1.-, 2.5.1.103, 2.5.1.21, 2.5.1.96
   2 Farnesyl diphosphate <-> diphosphate(3-) + presqualene diphosphate  (intracellular)
   Genes: MetaCyc_GHKA_2602_MONOMER
   KEGG R00702

2. presqualene-diphosphate diphosphate-lyase (reducing, squalene-forming), EC 1.3.1.-, 1.3.1.96, 2.5.1.21
   H(+) + presqualene diphosphate + NADPH <-> diphosphate(3-) + squalene + NADP(+)  (intracellular)
   Genes: MetaCyc_GHKA_2602_MONOMER
   KEGG R02872

Subsystem: Steroid biosynthesis